One subsystem of AGORA2 Escherichia coli KTE140, a genome-scale metabolic model of Escherichia coli KTE140, version 2.01: 205 reactions and 75 genes (part 2 of 2).

105. isotetradecanoyl-glycerol-3-phosphate O-acyltransferase, EC 2.3.1.15
   Glycerol 3-phosphate + H+ + fa1coa,Iso-C14:0 CoA Isotetradecanoyl-CoA => 1-isotetradecanoyl-sn-glycerol 3-phosphate (12-methyl-tridecanoyl, iso-C14) + CoA  (cytosol)
   Genes: (A1YQ_RS23045 or WP_001272796.1) or (A1YQ_RS14915 and A1YQ_RS04800)

106. isotetradecanoyl-1-acylglycerol-3-phosphate O-acyltransferase, EC 2.3.1.51
   1-isotetradecanoyl-sn-glycerol 3-phosphate (12-methyl-tridecanoyl, iso-C14) + fa1coa,Iso-C14:0 CoA Isotetradecanoyl-CoA => CoA + H+ + 1,2-diisotetradecanoyl-sn-glycerol 3-phosphate (12-methyl-tridecanoyl, iso-C14)  (cytosol)
   Genes: A1YQ_RS05000 or WP_000965711.1

107. isotetradecanoyl-phosphatidate cytidylyltransferase, EC 2.7.7.41
   CTP + H+ + 1,2-diisotetradecanoyl-sn-glycerol 3-phosphate (12-methyl-tridecanoyl, iso-C14) => CDP-1,2-diisotetradecanoylglycerol (12-methyl-tridecanoyl, iso-C14) + Diphosphate  (cytosol)
   Genes: A1YQ_RS20135 or A1YQ_RS13730 or WP_000922446.1

108. isotetradecanoyl-CDPdiacylglycerolsn-glycerol-3-phosphate 3-phosphatidyltransferase, EC 2.7.8.5
   CDP-1,2-diisotetradecanoylglycerol (12-methyl-tridecanoyl, iso-C14) + Glycerol 3-phosphate => CMP + H+ + Phosphatidylglycerophosphate (12-methyltridecanoyl, iso-C14)  (cytosol)
   Genes: A1YQ_RS11355 or WP_001160187.1 or A1YQ_RS13735

109. isotetradecanoyl-Phosphatidylglycerophosphate phosphohydrolase, EC 3.1.3.27
   H2O + Phosphatidylglycerophosphate (12-methyltridecanoyl, iso-C14) => Phosphatidylglycerol (12-methyltridecanoyl, iso-C14) + phosphate  (cytosol)
   Genes: (A1YQ_RS18975 or WP_000154043.1) or (A1YQ_RS14080 or WP_001256552.1)

110. isotetradecanoyl-CDPdiacylglycerol-serine O-phosphatidyltransferase, EC 2.7.8.8
   CDP-1,2-diisotetradecanoylglycerol (12-methyl-tridecanoyl, iso-C14) + L-serine => CMP + H+ + Phosphatidylserine (12-methyl-tridecanoyl, iso-C14)  (cytosol)
   Genes: A1YQ_RS07240

111. isotetradecanoyl-phosphatidylserine decarboxylase, EC 4.1.1.65
   H+ + Phosphatidylserine (12-methyl-tridecanoyl, iso-C14) => CO2 + Phosphatidylethanolamine (12-methyl-tridecanoyl, iso-C14)  (cytosol)
   Genes: A1YQ_RS22445

112. isopentadecanoyl-glycerol-3-phosphate O-acyltransferase, EC 2.3.1.15
   Glycerol 3-phosphate + H+ + fa3coa,Iso-C15:0 CoA Isopentadecanoyl-CoA => 1-isopentadecanoyl-sn-glycerol 3-phosphate (13-methyl-tetradecanoyl, iso-C15) + CoA  (cytosol)
   Genes: (A1YQ_RS23045 or WP_001272796.1) or (A1YQ_RS04800 and A1YQ_RS14915)

113. isopentadecanoyl-1-acylglycerol-3-phosphate O-acyltransferase, EC 2.3.1.51
   1-isopentadecanoyl-sn-glycerol 3-phosphate (13-methyl-tetradecanoyl, iso-C15) + fa3coa,Iso-C15:0 CoA Isopentadecanoyl-CoA => CoA + H+ + 1,2-diisopentadecanoyl-sn-glycerol 3-phosphate (13-methyl-tetradecanoyl, iso-C15)  (cytosol)
   Genes: A1YQ_RS05000 or WP_000965711.1

114. isopentadecanoyl-phosphatidate cytidylyltransferase, EC 2.7.7.41
   CTP + H+ + 1,2-diisopentadecanoyl-sn-glycerol 3-phosphate (13-methyl-tetradecanoyl, iso-C15) => CDP-1,2-diisopentadecanoylglycerol (13-methyl-tetradecanoyl, iso-C15) + Diphosphate  (cytosol)
   Genes: A1YQ_RS20135 or A1YQ_RS13730 or WP_000922446.1

115. isopentadecanoyl-CDPdiacylglycerolsn-glycerol-3-phosphate 3-phosphatidyltransferase, EC 2.7.8.5
   CDP-1,2-diisopentadecanoylglycerol (13-methyl-tetradecanoyl, iso-C15) + Glycerol 3-phosphate => CMP + H+ + Phosphatidylglycerophosphate (13-methyltetradecanoyl, iso-C15)  (cytosol)
   Genes: A1YQ_RS11355 or WP_001160187.1 or A1YQ_RS13735

116. isopentadecanoyl-Phosphatidylglycerophosphate phosphohydrolase, EC 3.1.3.27
   H2O + Phosphatidylglycerophosphate (13-methyltetradecanoyl, iso-C15) => Phosphatidylglycerol (13-methyltetradecanoyl, iso-C15) + phosphate  (cytosol)
   Genes: (WP_000154043.1 or A1YQ_RS18975) or (A1YQ_RS14080 or WP_001256552.1)

117. isopentadecanoyl-CDPdiacylglycerol-serine O-phosphatidyltransferase, EC 2.7.8.8
   CDP-1,2-diisopentadecanoylglycerol (13-methyl-tetradecanoyl, iso-C15) + L-serine => CMP + H+ + Phosphatidylserine (13-methyl-tetradecanoyl, iso-C15)  (cytosol)
   Genes: A1YQ_RS07240

118. isopentadecanoyl-phosphatidylserine decarboxylase, EC 4.1.1.65
   H+ + Phosphatidylserine (13-methyl-tetradecanoyl, iso-C15) => CO2 + Phosphatidylethanolamine (13-methyl-tetradecanoyl, iso-C15)  (cytosol)
   Genes: A1YQ_RS22445

119. isohexadecanoyl-glycerol-3-phosphate O-acyltransferase, EC 2.3.1.15
   Glycerol 3-phosphate + H+ + fa6coa,Iso-C16:0 CoA Isohexadecanoyl-CoA => 1-isohexadecanoyl-sn-glycerol 3-phosphate (14-methyl-pentadecanoyl, iso-C16) + CoA  (cytosol)
   Genes: (WP_001272796.1 or A1YQ_RS23045) or (A1YQ_RS04800 and A1YQ_RS14915)

120. isohexadecanoyl-1-acylglycerol-3-phosphate O-acyltransferase, EC 2.3.1.51
   1-isohexadecanoyl-sn-glycerol 3-phosphate (14-methyl-pentadecanoyl, iso-C16) + fa6coa,Iso-C16:0 CoA Isohexadecanoyl-CoA => CoA + H+ + 1,2-diisohexadecanoyl-sn-glycerol 3-phosphate (14-methyl-pentadecanoyl, iso-C16)  (cytosol)
   Genes: WP_000965711.1 or A1YQ_RS05000

121. isohexadecanoyl-phosphatidate cytidylyltransferase, EC 2.7.7.41
   CTP + H+ + 1,2-diisohexadecanoyl-sn-glycerol 3-phosphate (14-methyl-pentadecanoyl, iso-C16) => CDP-1,2-diisohexadecanoylglycerol (14-methyl-pentadecanoyl, iso-C16) + Diphosphate  (cytosol)
   Genes: A1YQ_RS20135 or A1YQ_RS13730 or WP_000922446.1

122. isohexadecanoyl-CDPdiacylglycerolsn-glycerol-3-phosphate 3-phosphatidyltransferase, EC 2.7.8.5
   CDP-1,2-diisohexadecanoylglycerol (14-methyl-pentadecanoyl, iso-C16) + Glycerol 3-phosphate => CMP + H+ + Phosphatidylglycerophosphate (14-methylpentadecanoyl, iso-C16)  (cytosol)
   Genes: A1YQ_RS13735 or A1YQ_RS11355 or WP_001160187.1

123. isohexadecanoyl-Phosphatidylglycerophosphate phosphohydrolase, EC 3.1.3.27
   H2O + Phosphatidylglycerophosphate (14-methylpentadecanoyl, iso-C16) => Phosphatidylglycerol (14-methylpentadecanoyl, iso-C16) + phosphate  (cytosol)
   Genes: (A1YQ_RS18975 or WP_000154043.1) or (A1YQ_RS14080 or WP_001256552.1)

124. isohexadecanoyl-CDPdiacylglycerol-serine O-phosphatidyltransferase, EC 2.7.8.8
   CDP-1,2-diisohexadecanoylglycerol (14-methyl-pentadecanoyl, iso-C16) + L-serine => CMP + H+ + Phosphatidylserine (14-methyl-pentadecanoyl, iso-C16)  (cytosol)
   Genes: A1YQ_RS07240

125. isohexadecanoyl-phosphatidylserine decarboxylase, EC 4.1.1.65
   H+ + Phosphatidylserine (14-methyl-pentadecanoyl, iso-C16) => CO2 + Phosphatidylethanolamine (14-methyl-pentadecanoyl, iso-C16)  (cytosol)
   Genes: A1YQ_RS22445

126. isoheptadecanoyl-glycerol-3-phosphate O-acyltransferase, EC 2.3.1.15
   Glycerol 3-phosphate + fa11coa, Iso-C17:0 CoA Isoheptadecanoyl-CoA => 1-isoheptadecanoyl-sn-glycerol 3-phosphate (15-methyl-hexadecanoyl, iso-C17) + CoA  (cytosol)
   Genes: (A1YQ_RS23045 or WP_001272796.1) or (A1YQ_RS04800 and A1YQ_RS14915)

127. isoheptadecanoyl-1-acylglycerol-3-phosphate O-acyltransferase, EC 2.3.1.51
   1-isoheptadecanoyl-sn-glycerol 3-phosphate (15-methyl-hexadecanoyl, iso-C17) + fa11coa, Iso-C17:0 CoA Isoheptadecanoyl-CoA => CoA + 1,2-diisoheptadecanoyl-sn-glycerol 3-phosphate (15-methyl-hexadecanoyl, iso-C17)  (cytosol)
   Genes: WP_000965711.1 or A1YQ_RS05000

128. isoheptadecanoyl-phosphatidate cytidylyltransferase, EC 2.7.7.41
   CTP + H+ + 1,2-diisoheptadecanoyl-sn-glycerol 3-phosphate (15-methyl-hexadecanoyl, iso-C17) => CDP-1,2-diisoheptadecanoylglycerol (15-methyl-hexadecanoyl, iso-C17) + Diphosphate  (cytosol)
   Genes: WP_000922446.1 or A1YQ_RS20135 or A1YQ_RS13730

129. isoheptadecanoyl-CDPdiacylglycerolsn-glycerol-3-phosphate 3-phosphatidyltransferase, EC 2.7.8.5
   CDP-1,2-diisoheptadecanoylglycerol (15-methyl-hexadecanoyl, iso-C17) + Glycerol 3-phosphate => CMP + H+ + Phosphatidylglycerophosphate (15-methyl-hexadecanoyl, iso-C17)  (cytosol)
   Genes: A1YQ_RS13735 or A1YQ_RS11355 or WP_001160187.1

130. isoheptadecanoyl-Phosphatidylglycerophosphate phosphohydrolase, EC 3.1.3.27
   H2O + Phosphatidylglycerophosphate (15-methyl-hexadecanoyl, iso-C17) => Phosphatidylglycerol (15-methyl-hexadecanoyl, iso-C17) + phosphate  (cytosol)
   Genes: (A1YQ_RS18975 or WP_000154043.1) or (A1YQ_RS14080 or WP_001256552.1)

131. isoheptadecanoyl-CDPdiacylglycerol-serine O-phosphatidyltransferase, EC 2.7.8.8
   CDP-1,2-diisoheptadecanoylglycerol (15-methyl-hexadecanoyl, iso-C17) + L-serine => CMP + H+ + Phosphatidylserine (15-methyl-hexadecanoyl, iso-C17)  (cytosol)
   Genes: A1YQ_RS07240

132. isoheptadecanoyl-phosphatidylserine decarboxylase, EC 4.1.1.65
   H+ + Phosphatidylserine (15-methyl-hexadecanoyl, iso-C17) => CO2 + Phosphatidylethanolamine (15-methyl-hexadecanoyl, iso-C17)  (cytosol)
   Genes: A1YQ_RS22445

133. glycerol-3-phosphate cytidylyltransferase, EC 2.7.7.39
   CTP + Glycerol 3-phosphate + H+ => CDPglycerol + Diphosphate  (cytosol)
   Genes: WP_001544928.1 or A1YQ_RS05320

134. Glycerol-3-Phosphate Dehydrogenase (NAD), EC 1.1.1.94
   Glycerol 3-phosphate + NAD+ <=> Dihydroxyacetone phosphate + H+ + NADH  (cytosol)
   Genes: A1YQ_RS02100 or A1YQ_RS02100

135. Alkaline Phosphatase, EC 3.1.3.1
   Dihydroxyacetone phosphate + H2O => glycerone + phosphate  (cytosol)
   Genes: (A1YQ_RS19150 or WP_000814390.1) or WP_000114248.1

136. Acyl-CoA:glycerone-phosphate O-acyltransferase
   Acyl coenzyme A + Dihydroxyacetone phosphate <=> 1-acylglycerone 3-phosphate(2-) + CoA + H+  (cytosol)
   Genes: WP_001122787.1 or A1YQ_RS23215

137. glycerol-3-phosphate dehydrogenase (NADP), EC 1.1.1.94
   Glycerol 3-phosphate + NADP+ => Dihydroxyacetone phosphate + H+ + NADPH  (cytosol)
   Genes: A1YQ_RS02100 or A1YQ_RS02100

138. glycerol-3-phosphate dehydrogenase (ubiquinone-8), EC 1.1.99.5
   Glycerol 3-phosphate + Ubiquinone-8 => Dihydroxyacetone phosphate + Ubiquinol-8  (cytosol)
   Genes: WP_000448151.1 or WP_001545017.1

139. glycerol-3-phosphate dehydrogenase (menaquinone-8), EC 1.1.99.5
   Glycerol 3-phosphate + Menaquinone 8 => Dihydroxyacetone phosphate + Menaquinol 8  (cytosol)
   Genes: A1YQ_RS03135 or (A1YQ_RS09385 and (WP_001209956.1 or A1YQ_RS09380))

140. glycerol-3-phosphate dehydrogenase (demethylmenaquinone-8), EC 1.1.99.5
   2-Demethylmenaquinone 8 + Glycerol 3-phosphate => 2-Demethylmenaquinol 8 + Dihydroxyacetone phosphate  (cytosol)
   Genes: A1YQ_RS03135 or (A1YQ_RS09385 and (WP_001209956.1 or A1YQ_RS09380))

141. glycerol 3 phosphate dehydrogenase FAD irreversible
   FAD + Glycerol 3-phosphate => Dihydroxyacetone phosphate + FADH2  (cytosol)
   Genes: (WP_001209956.1 or A1YQ_RS09380) or A1YQ_RS03135 or A1YQ_RS09385 or (WP_000448151.1 or WP_001545017.1)

142. Phosphatidylserine syntase (n-C14:0), EC 2.7.8.8
   CDP-1,2-ditetradecanoylglycerol + L-serine => CMP + H+ + phosphatidylserine (ditetradecanoyl, n-C14:0)  (cytosol)
   Genes: A1YQ_RS07240

143. Phosphatidylserine decarboxylase (n-C14:0), EC 4.1.1.65
   H+ + phosphatidylserine (ditetradecanoyl, n-C14:0) => CO2 + phosphatidylethanolamine (ditetradecanoyl, n-C14:0)  (cytosol)
   Genes: A1YQ_RS22445

144. N-Acyl-L-amino-acid amidohydrolase
   N-Acyl-L-amino acid + H2O <=> R total + H+ + L-2-Amino acid  (cytosol)
   Genes: WP_001277792.1

145. 6-carboxyhexanoate-CoA ligase, EC 6.2.1.14
   ATP + CoA + Pimelate => AMP + Pimeloyl-CoA + Diphosphate  (cytosol)

146. diacylglycerol kinase (n-C12:0), EC 2.7.1.107
   1,2-Diacyl-sn-glycerol (didodecanoyl, n-C12:0) + ATP => ADP + H+ + 1,2-didodecanoyl-sn-glycerol 3-phosphate  (cytosol)
   Genes: WP_000002913.1 or A1YQ_RS23040

147. diacylglycerol kinase (n-C14:0), EC 2.7.1.107
   1,2-Diacyl-sn-glycerol (ditetradecanoyl, n-C14:0) + ATP => ADP + H+ + 1,2-ditetradecanoyl-sn-glycerol 3-phosphate  (cytosol)
   Genes: WP_000002913.1 or A1YQ_RS23040

148. diacylglycerol kinase (n-C14:1), EC 2.7.1.107
   1,2-Diacyl-sn-glycerol (ditetradec-7-enoyl, n-C14:1) + ATP => ADP + H+ + 1,2-ditetradec-7-enoyl-sn-glycerol 3-phosphate  (cytosol)
   Genes: A1YQ_RS23040 or WP_000002913.1

149. diacylglycerol kinase (n-C16:0), EC 2.7.1.107
   1,2-Diacyl-sn-glycerol (dihexadecanoyl, n-C16:0) + ATP => ADP + H+ + 1,2-dihexadecanoyl-sn-glycerol 3-phosphate  (cytosol)
   Genes: WP_000002913.1 or A1YQ_RS23040

150. diacylglycerol kinase (n-C16:1), EC 2.7.1.107
   1,2-Diacyl-sn-glycerol (dihexadec-9-enoyl, n-C16:1) + ATP => ADP + H+ + 1,2-dihexadec-9-enoyl-sn-glycerol 3-phosphate  (cytosol)
   Genes: WP_000002913.1 or A1YQ_RS23040

151. diacylglycerol kinase (n-C18:0), EC 2.7.1.107
   1,2-Diacyl-sn-glycerol (dioctadecanoyl, n-C18:0) + ATP => ADP + H+ + 1,2-dioctadecanoyl-sn-glycerol 3-phosphate  (cytosol)
   Genes: A1YQ_RS23040 or WP_000002913.1

152. diacylglycerol kinase (n-C18:1), EC 2.7.1.107
   1,2-Diacyl-sn-glycerol (dioctadec-11-enoyl, n-C18:1) + ATP => ADP + H+ + 1,2-dioctadec-11-enoyl-sn-glycerol 3-phosphate  (cytosol)
   Genes: WP_000002913.1 or A1YQ_RS23040

153. Ethanolamine-Phosphate Cytidylyltransferase, EC 2.7.7.14
   (2-Aminoethyl)phosphonate + CTP + H+ => CMP-2-aminoethylphosphonate + Diphosphate  (cytosol)
   Genes: A1YQ_RS17805

154. Glycerophosphodiester Phosphodiesterase (Glycerophosphocholine), EC 3.1.4.2, 3.1.4.46
   sn-Glycero-3-phosphocholine + H2O => Choline + Glycerol 3-phosphate + H+  (cytosol)
   Genes: (WP_000779113.1 or WP_000073586.1 or A1YQ_RS03005) or A1YQ_RS09395

155. Choline dehydrogenase (NADP)
   Choline + NADP+ <=> betaine aldehyde + H+ + NADPH  (cytosol)
   Genes: WP_001362455.1 or A1YQ_RS21940 or WP_001058802.1 or A1YQ_RS25525 or A1YQ_RS02195 or A1YQ_RS13375 or A1YQ_RS14270 or A1YQ_RS19395

156. Phosphatidylcholine:Sterol O-Acyltransferase, EC 2.3.1.43
   cholesterol + Phosphatidylcholine => lysophosphatidylcholine + cholesterol ester  (cytosol)
   Genes: WP_000118805.1 or A1YQ_RS16915 or WP_000524946.1

157. Lysolecithin 2,3-acylmutase
   2-Acyl-Sn-Glycero-3-Phosphocholine <=> lysophosphatidylcholine  (cytosol)
   Genes: A1YQ_RS04240 or WP_000071137.1

158. anteisoheptadecanoyl-Diacylglycerol kinase, EC 2.7.1.107
   1,2-Dianteisoheptadecanoyl-sn-glycerol + ATP => ADP + H+ + 1,2-dianteisoheptadecanoyl-sn-glycerol 3-phosphate (14-methyl-hexadecanoyl, anteiso-C17)  (cytosol)
   Genes: WP_000002913.1 or A1YQ_RS23040

159. anteisopentadecanoyl-Diacylglycerol kinase, EC 2.7.1.107
   1,2-Dianteisopentadecanoyl-sn-glycerol + ATP => ADP + H+ + 1,2-dianteisopentadecanoyl-sn-glycerol 3-phosphate (12-methyl-tetradecanoyl, anteiso-C15)  (cytosol)
   Genes: WP_000002913.1 or A1YQ_RS23040

160. isoheptadecanoyl-Diacylglycerol kinase, EC 2.7.1.107
   1,2-Diisoheptadecanoyl-sn-glycerol + ATP => ADP + H+ + 1,2-diisoheptadecanoyl-sn-glycerol 3-phosphate (15-methyl-hexadecanoyl, iso-C17)  (cytosol)
   Genes: A1YQ_RS23040 or WP_000002913.1

161. isohexadecanoyl-Diacylglycerol kinase, EC 2.7.1.107
   1,2-Diisohexadecanoyl-sn-glycerol + ATP => ADP + H+ + 1,2-diisohexadecanoyl-sn-glycerol 3-phosphate (14-methyl-pentadecanoyl, iso-C16)  (cytosol)
   Genes: A1YQ_RS23040 or WP_000002913.1

162. isopentadecanoyl-Diacylglycerol kinase, EC 2.7.1.107
   1,2-Diisopentadecanoyl-sn-glycerol + ATP => ADP + H+ + 1,2-diisopentadecanoyl-sn-glycerol 3-phosphate (13-methyl-tetradecanoyl, iso-C15)  (cytosol)
   Genes: A1YQ_RS23040 or WP_000002913.1

163. isotetradecanoyl-Diacylglycerol kinase, EC 2.7.1.107
   1,2-Diisotetradecanoyl-sn-glycerol + ATP => ADP + H+ + 1,2-diisotetradecanoyl-sn-glycerol 3-phosphate (12-methyl-tridecanoyl, iso-C14)  (cytosol)
   Genes: WP_000002913.1 or A1YQ_RS23040

164. Lysophospholipase L1 (2-acylglycerophosphoethanolamine, n-C12:0), EC 3.1.1.5
   1-Acyl-sn-glycero-3-phosphoethanolamine (n-C12:0) + H2O => laurate + sn-Glycero-3-phosphoethanolamine + H+  (cytosol)
   Genes: A1YQ_RS00780 or WP_001545056.1

165. Glycerophosphodiester phosphodiesterase (Glycerophosphoethanolamine), EC 3.1.4.46
   sn-Glycero-3-phosphoethanolamine + H2O => Ethanolamine + Glycerol 3-phosphate + H+  (cytosol)
   Genes: (WP_000073586.1 or A1YQ_RS03005 or WP_000779113.1) or A1YQ_RS09395

166. Lysophospholipase L1 (2-acylglycerophosphoethanolamine, n-C14:0), EC 3.1.1.5
   1-Acyl-sn-glycero-3-phosphoethanolamine (n-C14:0) + H2O => sn-Glycero-3-phosphoethanolamine + H+ + tetradecanoate (n-C14:0)  (cytosol)
   Genes: WP_001545056.1 or A1YQ_RS00780

167. Lysophospholipase L1 (2-acylglycerophosphoethanolamine, n-C14:1), EC 3.1.1.5
   1-Acyl-sn-glycero-3-phosphoethanolamine (n-C14:1) + H2O => sn-Glycero-3-phosphoethanolamine + H+ + tetradecenoate (n-C14:1)  (cytosol)
   Genes: WP_001545056.1 or A1YQ_RS00780

168. Lysophospholipase L1 (2-acylglycerophosphoethanolamine, n-C16:0), EC 3.1.1.5
   1-Acyl-sn-glycero-3-phosphoethanolamine (n-C16:0) + H2O => sn-Glycero-3-phosphoethanolamine + H+ + Hexadecanoate (n-C16:0)  (cytosol)
   Genes: WP_001545056.1 or A1YQ_RS00780

169. Lysophospholipase L1 (2-acylglycerophosphoethanolamine, n-C16:1), EC 3.1.1.5
   1-Acyl-sn-glycero-3-phosphoethanolamine (n-C16:1) + H2O => sn-Glycero-3-phosphoethanolamine + H+ + Hexadecenoate (n-C16:1)  (cytosol)
   Genes: A1YQ_RS00780 or WP_001545056.1

170. Lysophospholipase L1 (2-acylglycerophosphoethanolamine, n-C18:0), EC 3.1.1.5
   1-Acyl-sn-glycero-3-phosphoethanolamine (n-C18:0) + H2O => sn-Glycero-3-phosphoethanolamine + H+ + octadecanoate (n-C18:0)  (cytosol)
   Genes: WP_001545056.1 or A1YQ_RS00780

171. Lysophospholipase L1 (2-acylglycerophosphoethanolamine, n-C18:1), EC 3.1.1.5
   1-Acyl-sn-glycero-3-phosphoethanolamine (n-C18:1) + H2O => sn-Glycero-3-phosphoethanolamine + H+ + octadecenoate (n-C18:1)  (cytosol)
   Genes: WP_001545056.1 or A1YQ_RS00780

172. Lysophospholipase L1 (2-acylglycerophosphoglycerol, n-C12:0), EC 3.1.1.5
   1-Acyl-sn-glycero-3-phosphoglycerol (n-C12:0) + H2O => laurate + Glycerophosphoglycerol + H+  (cytosol)
   Genes: WP_001545056.1 or A1YQ_RS00780

173. Glycerophosphodiester phosphodiesterase (Glycerophosphoglycerol), EC 3.1.4.46
   Glycerophosphoglycerol + H2O => Glycerol 3-phosphate + Glycerol + H+  (cytosol)
   Genes: (WP_000779113.1 or A1YQ_RS03005 or WP_000073586.1) or A1YQ_RS09395

174. Lysophospholipase L1 (2-acylglycerophosphoglycerol, n-C14:0), EC 3.1.1.5
   1-Acyl-sn-glycero-3-phosphoglycerol (n-C14:0) + H2O => Glycerophosphoglycerol + H+ + tetradecanoate (n-C14:0)  (cytosol)
   Genes: WP_001545056.1 or A1YQ_RS00780

175. Lysophospholipase L1 (2-acylglycerophosphoglycerol, n-C14:1), EC 3.1.1.5
   1-Acyl-sn-glycero-3-phosphoglycerol (n-C14:1) + H2O => Glycerophosphoglycerol + H+ + tetradecenoate (n-C14:1)  (cytosol)
   Genes: WP_001545056.1 or A1YQ_RS00780

176. Lysophospholipase L1 (2-acylglycerophosphoglycerol, n-C16:0), EC 3.1.1.5
   1-Acyl-sn-glycero-3-phosphoglycerol (n-C16:0) + H2O => Glycerophosphoglycerol + H+ + Hexadecanoate (n-C16:0)  (cytosol)
   Genes: A1YQ_RS00780 or WP_001545056.1

177. Lysophospholipase L1 (2-acylglycerophosphoglycerol, n-C16:1), EC 3.1.1.5
   1-Acyl-sn-glycero-3-phosphoglycerol (n-C16:1) + H2O => Glycerophosphoglycerol + H+ + Hexadecenoate (n-C16:1)  (cytosol)
   Genes: A1YQ_RS00780 or WP_001545056.1

178. Lysophospholipase L1 (2-acylglycerophosphoglycerol, n-C18:0), EC 3.1.1.5
   1-Acyl-sn-glycero-3-phosphoglycerol (n-C18:0) + H2O => Glycerophosphoglycerol + H+ + octadecanoate (n-C18:0)  (cytosol)
   Genes: A1YQ_RS00780 or WP_001545056.1

179. Lysophospholipase L1 (2-acylglycerophosphoglycerol, n-C18:1), EC 3.1.1.5
   1-Acyl-sn-glycero-3-phosphoglycerol (n-C18:1) + H2O => Glycerophosphoglycerol + H+ + octadecenoate (n-C18:1)  (cytosol)
   Genes: A1YQ_RS00780 or WP_001545056.1

180. Lysophospholipase L2 (2-acylglycerophosphotidate, n-C12:0), EC 3.1.1.5
   2-dodecanoyl-sn-glycerol 3-phosphate + H2O => laurate + Glycerol 3-phosphate + 2 H+  (cytosol)
   Genes: WP_001545056.1 or A1YQ_RS00780

181. Lysophospholipase L2 (2-acylglycerophosphotidate, n-C14:0), EC 3.1.1.5
   2-tetradecanoyl-sn-glycerol 3-phosphate + H2O => Glycerol 3-phosphate + 2 H+ + tetradecanoate (n-C14:0)  (cytosol)
   Genes: A1YQ_RS00780 or WP_001545056.1

182. Lysophospholipase L2 (2-acylglycerophosphotidate, n-C14:1), EC 3.1.1.5
   2-tetradec-7-enoyl-sn-glycerol 3-phosphate + H2O => Glycerol 3-phosphate + 2 H+ + tetradecenoate (n-C14:1)  (cytosol)
   Genes: A1YQ_RS00780 or WP_001545056.1

183. Lysophospholipase L2 (2-acylglycerophosphotidate, n-C16:0), EC 3.1.1.5
   2-hexadecanoyl-sn-glycerol 3-phosphate + H2O => Glycerol 3-phosphate + 2 H+ + Hexadecanoate (n-C16:0)  (cytosol)
   Genes: A1YQ_RS00780 or WP_001545056.1

184. Lysophospholipase L2 (2-acylglycerophosphotidate, n-C16:1), EC 3.1.1.5
   2-hexadec-9-enoyl-sn-glycerol 3-phosphate + H2O => Glycerol 3-phosphate + 2 H+ + Hexadecenoate (n-C16:1)  (cytosol)
   Genes: A1YQ_RS00780 or WP_001545056.1

185. Lysophospholipase L2 (2-acylglycerophosphotidate, n-C18:0), EC 3.1.1.5
   2-octadecanoyl-sn-glycerol 3-phosphate + H2O => Glycerol 3-phosphate + 2 H+ + octadecanoate (n-C18:0)  (cytosol)
   Genes: WP_001545056.1 or A1YQ_RS00780

186. Lysophospholipase L2 (2-acylglycerophosphotidate, n-C18:1), EC 3.1.1.5
   2-octadec-11-enoyl-sn-glycerol 3-phosphate + H2O => Glycerol 3-phosphate + 2 H+ + octadecenoate (n-C18:1)  (cytosol)
   Genes: WP_001545056.1 or A1YQ_RS00780

187. Lysophospholipase L2 (2-acylglycerophosphoethanolamine, n-C12:0), EC 3.1.1.5
   2-Acyl-sn-glycero-3-phosphoethanolamine (n-C12:0) + H2O => laurate + sn-Glycero-3-phosphoethanolamine + H+  (cytosol)
   Genes: A1YQ_RS00780 or WP_001545056.1

188. Lysophospholipase L2 (2-acylglycerophosphoethanolamine, n-C14:0), EC 3.1.1.5
   2-Acyl-sn-glycero-3-phosphoethanolamine (n-C14:0) + H2O => sn-Glycero-3-phosphoethanolamine + H+ + tetradecanoate (n-C14:0)  (cytosol)
   Genes: A1YQ_RS00780 or WP_001545056.1

189. Lysophospholipase L2 (2-acylglycerophosphoethanolamine, n-C14:1), EC 3.1.1.5
   2-Acyl-sn-glycero-3-phosphoethanolamine (n-C14:1) + H2O => sn-Glycero-3-phosphoethanolamine + H+ + tetradecenoate (n-C14:1)  (cytosol)
   Genes: WP_001545056.1 or A1YQ_RS00780

190. Lysophospholipase L2 (2-acylglycerophosphoethanolamine, n-C16:0), EC 3.1.1.5
   2-Acyl-sn-glycero-3-phosphoethanolamine (n-C16:0) + H2O => sn-Glycero-3-phosphoethanolamine + H+ + Hexadecanoate (n-C16:0)  (cytosol)
   Genes: A1YQ_RS00780 or WP_001545056.1

191. Lysophospholipase L2 (2-acylglycerophosphoethanolamine, n-C16:1), EC 3.1.1.5
   2-Acyl-sn-glycero-3-phosphoethanolamine (n-C16:1) + H2O => sn-Glycero-3-phosphoethanolamine + H+ + Hexadecenoate (n-C16:1)  (cytosol)
   Genes: A1YQ_RS00780 or WP_001545056.1

192. Lysophospholipase L2 (2-acylglycerophosphoethanolamine, n-C18:0), EC 3.1.1.5
   2-Acyl-sn-glycero-3-phosphoethanolamine (n-C18:0) + H2O => sn-Glycero-3-phosphoethanolamine + H+ + octadecanoate (n-C18:0)  (cytosol)
   Genes: WP_001545056.1 or A1YQ_RS00780

193. Lysophospholipase L2 (2-acylglycerophosphoethanolamine, n-C18:1), EC 3.1.1.5
   2-Acyl-sn-glycero-3-phosphoethanolamine (n-C18:1) + H2O => sn-Glycero-3-phosphoethanolamine + H+ + octadecenoate (n-C18:1)  (cytosol)
   Genes: WP_001545056.1 or A1YQ_RS00780

194. Lysophospholipase L2 (2-acylglycerophosphoglycerol, n-C12:0), EC 3.1.1.5
   2-Acyl-sn-glycero-3-phosphoglycerol (n-C12:0) + H2O => laurate + Glycerophosphoglycerol + H+  (cytosol)
   Genes: WP_001545056.1 or A1YQ_RS00780

195. Lysophospholipase L2 (2-acylglycerophosphoglycerol, n-C14:0), EC 3.1.1.5
   2-Acyl-sn-glycero-3-phosphoglycerol (n-C14:0) + H2O => Glycerophosphoglycerol + H+ + tetradecanoate (n-C14:0)  (cytosol)
   Genes: A1YQ_RS00780 or WP_001545056.1

196. Lysophospholipase L2 (2-acylglycerophosphoglycerol, n-C14:1), EC 3.1.1.5
   2-Acyl-sn-glycero-3-phosphoglycerol (n-C14:1) + H2O => Glycerophosphoglycerol + H+ + tetradecenoate (n-C14:1)  (cytosol)
   Genes: A1YQ_RS00780 or WP_001545056.1

197. Lysophospholipase L2 (2-acylglycerophosphoglycerol, n-C16:0), EC 3.1.1.5
   2-Acyl-sn-glycero-3-phosphoglycerol (n-C16:0) + H2O => Glycerophosphoglycerol + H+ + Hexadecanoate (n-C16:0)  (cytosol)
   Genes: WP_001545056.1 or A1YQ_RS00780

198. Lysophospholipase L2 (2-acylglycerophosphoglycerol, n-C16:1), EC 3.1.1.5
   2-Acyl-sn-glycero-3-phosphoglycerol (n-C16:1) + H2O => Glycerophosphoglycerol + H+ + Hexadecenoate (n-C16:1)  (cytosol)
   Genes: A1YQ_RS00780 or WP_001545056.1

199. Lysophospholipase L2 (2-acylglycerophosphoglycerol, n-C18:0), EC 3.1.1.5
   2-Acyl-sn-glycero-3-phosphoglycerol (n-C18:0) + H2O => Glycerophosphoglycerol + H+ + octadecanoate (n-C18:0)  (cytosol)
   Genes: WP_001545056.1 or A1YQ_RS00780

200. Lysophospholipase L2 (2-acylglycerophosphoglycerol, n-C18:1), EC 3.1.1.5
   2-Acyl-sn-glycero-3-phosphoglycerol (n-C18:1) + H2O => Glycerophosphoglycerol + H+ + octadecenoate (n-C18:1)  (cytosol)
   Genes: WP_001545056.1 or A1YQ_RS00780

201. Serine-phosphoethanolamine ethanolaminephosphohydrolase
   H2O + Serine phosphoethanolamine <=> O-phosphonatoethanaminium(1-) + H+ + L-serine  (cytosol)
   Genes: A1YQ_RS04920

202. Phosphoethanolamine Cytidyltransferase, EC 2.7.7.14
   CTP + O-phosphonatoethanaminium(1-) + H+ => CDP-ethanolamine(1-) + Diphosphate  (cytosol)
   Genes: A1YQ_RS17805

203. Alkyl Acylglycerol Phosphoethanolamine Transferase
   1-alkyl 2-acylglycerol + CDP-ethanolamine(1-) + H+ => 1-alkyl 2-acylglycerol 3-phosphoethanolamine + CMP + H2O  (cytosol)
   Genes: A1YQ_RS20555 or WP_000964122.1

204. S-Adenosyl-L-Methionine:Ethanolamine-Phosphate N-Methyltransferase, EC 2.1.1.103
   S-Adenosyl-L-methionine + O-phosphonatoethanaminium(1-) <=> N-methylethanolaminium phosphate(1-) + S-Adenosyl-L-homocysteine + H+  (cytosol)
   Genes: WP_000139099.1

205. CTP:N-methylethanolamine-phosphate cytidylyltransferase
   N-methylethanolaminium phosphate(1-) + CTP + H+ <=> CDP-N-methylethanolamine + Diphosphate  (cytosol)
   Genes: WP_000246131.1 or A1YQ_RS06295

Subsystem: Glycerophospholipid metabolism